myb71 (jotech/gapseq): TCA cycle I (prokaryotic)
Organism: an organism or community that the file does not name
32 reactions and 19 genes.

reaction | equation | compartment | EC | gene rule | PMID
rxn00248_c0: (S)-malate:NAD+ oxidoreductase | NAD + L-Malate <-> H+ + NADH + Oxaloacetate | cytosol | 1.1.1.37 | MYb71_1_2500 | -
rxn00256_c0: acetyl-CoA:oxaloacetate C-acetyltransferase (thioester-hydrolysing) | H2O + Acetyl-CoA + Oxaloacetate -> H+ + CoA + Citrate | cytosol | 2.3.3.3, 2.3.3.16, 2.3.3.1 | MYb71_1_1415 or MYb71_1_1475 | -
rxn00973_c0: citrate hydroxymutase | Citrate <-> Isocitrate | cytosol | 4.2.1.3 | MYb71_1_101 | -
rxn00198_c0: Isocitrate:NADP+ oxidoreductase (decarboxylating) | NADP + Isocitrate -> CO2 + NADPH + 2-Oxoglutarate | cytosol | 1.1.1.42 | MYb71_1_1524 | -
rxn08094_c0: 2-Oxoglutarate dehydrogenase complex | NAD + 2-Oxoglutarate + CoA -> CO2 + NADH + Succinyl-CoA | cytosol | 1.2.4.2 | MYb71_1_1424 or MYb71_1_1454 or MYb71_1_2492 or MYb71_1_2496 or MYb71_1_2497 or MYb71_2_1325 or MYb71_2_364 | -
rxn00285_c0: Succinate:CoA ligase (ADP-forming) | ATP + CoA + Succinate <-> Phosphate + ADP + Succinyl-CoA | cytosol | 6.2.1.5 | (MYb71_1_2498 or MYb71_2_1082) and (MYb71_1_2499 or MYb71_2_1083) | -
rxn01387_c0: Isocitrate:NADP+ oxidoreductase (decarboxylating) | NADP + Isocitrate <-> H+ + NADPH + Oxalosuccinate | cytosol | 1.1.1.42 | MYb71_1_1524 | -
rxn00199_c0: oxalosuccinate carboxy-lyase (2-oxoglutarate-forming) | H+ + Oxalosuccinate -> CO2 + 2-Oxoglutarate | cytosol | 1.1.1.42 | MYb71_1_1524 | -
rxn15278_c0: Isocitrate:NADP+ oxidoreductase | NADP + D-threo-Isocitric acid <-> H+ + NADPH + Oxalosuccinate | cytosol | 1.1.1.42 | MYb71_1_1524 | -
rxn15279_c0: Isocitrate:NADP+ oxidoreductase | NADP + D-erythro-Isocitric acid <-> H+ + NADPH + Oxalosuccinate | cytosol | 1.1.1.42 | MYb71_1_1524 | -
rxn01388_c0: isocitrate hydro-lyase (cis-aconitate-forming) | Isocitrate <-> H2O + cis-Aconitate | cytosol | 4.2.1.3 | MYb71_1_101 | -
rxn00974_c0: citrate hydro-lyase (cis-aconitate-forming) | Citrate <-> H2O + cis-Aconitate | cytosol | 4.2.1.3 | MYb71_1_101 | -
rxn15280_c0: isocitrate hydro-lyase (cis-aconitate-forming) | D-threo-Isocitric acid <-> H2O + cis-Aconitate | cytosol | 4.2.1.3 | MYb71_1_101 | -
rxn15281_c0: isocitrate hydro-lyase (cis-aconitate-forming) | D-erythro-Isocitric acid <-> H2O + cis-Aconitate | cytosol | 4.2.1.3 | MYb71_1_101 | -
rxn15171_c0: citrate hydroxymutase | Citrate <-> D-threo-Isocitric acid | cytosol | 4.2.1.3 | MYb71_1_101 | -
rxn15022_c0: Isocitrate:NADP+ oxidoreductase (decarboxylating) | NADP + D-threo-Isocitric acid -> CO2 + NADPH + 2-Oxoglutarate | cytosol | 1.1.1.42 | MYb71_1_1524 | -
rxn15172_c0: citrate hydroxymutase | Citrate <-> D-erythro-Isocitric acid | cytosol | 4.2.1.3 | MYb71_1_101 | -
rxn15023_c0: Isocitrate:NADP+ oxidoreductase (decarboxylating) | NADP + D-erythro-Isocitric acid -> CO2 + NADPH + 2-Oxoglutarate | cytosol | 1.1.1.42 | MYb71_1_1524 | -
rxn00264_c0: (S)-Malate:oxygen oxidoreductase | O2 + L-Malate -> H2O2 + Oxaloacetate | cytosol | 1.1.5.4 | - | -
rxn00799_c0: (S)-malate hydro-lyase (fumarate-forming) | L-Malate <-> H2O + Fumarate | cytosol | 4.2.1.2 | MYb71_1_1167 or MYb71_2_1716 | -
rxn08527_c0: fumarate reductase | Fumarate + Menaquinol 8 -> Succinate + Menaquinone 8 | cytosol | 1.3.5.1 | MYb71_1_2477 | -
rxn09272_c0: fumarate reductase complex (i.e. FRD, involved in anaerobic respiration, repressed in aerobic respiration) | Succinate + Ubiquinone-8 -> Fumarate + Ubiquinol-8 | cytosol | 1.3.5.1 | MYb71_1_2477 | -
rxn08528_c0: fumarate reductase | Fumarate + 2-Demethylmenaquinol 8 -> Succinate + 2-Demethylmenaquinone 8 | cytosol | 1.3.5.1 | MYb71_1_2477 | -
rxn09417_c0: Succinic dehydrogenase | Succinate + Ubiquinone-6 -> Fumarate + Ubiquinol-6 | cytosol | 1.3.5.1 | MYb71_1_2477 | -
rxn10619_c0: fumarate reductase | Fumarate + Menaquinol6 -> Succinate + Menaquinone6 | cytosol | 1.3.5.1 | MYb71_1_2477 | -
rxn13706_c0: succinate dehydrogenase (menaquinol 7:0 proton) | Fumarate [cytosol] + mql7 [extracellular space] <-> Succinate [cytosol] + Menaquinone 7 [extracellular space] | several | 1.3.5.1 | MYb71_1_2477 | -
rxn10985_c0: MDH4 | L-Malate + Menaquinone6 -> Oxaloacetate + Menaquinol6 | cytosol | 1.1.5.4 | - | -
rxn13707_c0: succinate dehydrogenase (methylmenaquinol 7: 0proton) | Fumarate [cytosol] + methymenaquinol 7 [extracellular space] -> Succinate [cytosol] + methylmenaquinone 7 [extracellular space] | several | 1.3.5.1 | MYb71_1_2477 | -
rxn08901_c0: Malate dehydrogenase (menaquinone 8 as acceptor) | L-Malate + Menaquinone 8 -> Oxaloacetate + Menaquinol 8 | cytosol | 1.1.5.4 | - | -
rxn01731_c0: Itaconate:CoA ligase (ADP-forming) | H+ + ATP + CoA + Itaconate <-> Phosphate + ADP + Itaconyl-CoA | cytosol | 6.2.1.5 | (MYb71_1_2498 or MYb71_2_1082) and (MYb71_1_2499 or MYb71_2_1083) | -
rxn02459_c0: 3-(3,5-Diiodo-4-hydroxyphenyl)lactate:NAD+ oxidoreductase | NAD + 3-(3,5-Diiodo-4-hydroxyphenyl)lactate <-> H+ + NADH + 3,5-Diiodo-4-hydroxyphenylpyruvate | cytosol | 1.1.1.37 | MYb71_1_2500 | -
rxn08900_c0: FAD-dependent malate dehydrogenase | L-Malate + Ubiquinone-8 -> Oxaloacetate + Ubiquinol-8 | cytosol | 1.1.5.4 | - | -